EMBL GEMs Turicibacter sanguinis PC909: Nitrogen metabolism
Organism: Turicibacter sanguinis PC909
3 reactions and 3 genes.
The model file names no subsystems; reactions are grouped by the subsystem or pathway that their identifiers have in BiGG, VMH, KEGG or MetaCyc, so a group may be only a fragment of its pathway.

1. L-glutamate ferredoxin oxidoreductase (GLMS_syn), EC 1.4.7.1
   2-Oxoglutarate + L-Glutamine + 2 H+ + 2 Reduced ferredoxin → 2 L-Glutamate + 2 Oxidized ferredoxin  (cytosol)
   Genes: WP_006784110.1

2. Nitric oxide dioxygenase (NODOy), EC 1.14.12.17
   NADPH + 2 Nitric oxide + 2 O2 → H+ + NADP+ + 2 Nitrate  (cytosol)
   Genes: HLK68_RS02540 [WP_006784271_1]

3. Ferredoxin-Nitrite Reductase (NOR_syn), EC 1.7.7.1
   8 H+ + Nitrite + 6 Reduced ferredoxin → 2 H2O + Ammonium + 6 Oxidized ferredoxin  (cytosol)
   Genes: HLK68_RS02330 [WP_006784159_1]

Genes: WP_006784110.1, HLK68_RS02540, HLK68_RS02330